. (ModelSEED/MicrobiomeNotebooks): Taurine and hypotaurine metabolism
Organism: Alistipes finegoldii DSM 17242
3 reactions and 1 gene.
The model file names no subsystems; reactions are grouped by the subsystem or pathway that their identifiers have in BiGG, VMH, KEGG or MetaCyc, so a group may be only a fragment of its pathway.

reaction | equation | compartment | EC | gene rule | PMID
ATP:acetate phosphotransferase | ATP + Acetate ⇌ ADP + Acetylphosphate | cytosol | 2.7.2.1, 2.7.2.15 | LHJMMB_00610 | -
3-Sulfo-L-alanine carboxy-lyase (taurine-forming) | H+ + L-Cysteate → CO2 + Taurine | cytosol | 4.1.1.-, 4.1.1.15, 4.1.1.29 | - | -
Taurine:ferricytochrome-c oxidoreductase (deaminating) | 2 Cytochrome c3+ + Taurine + H2O → 2 Cytochrome c2+ + NH3 + 2 H+ + Sulfoacetaldehyde | cytosol | 1.4.2.- | - | -